KBase model GCF_000012305.1: Exchange and demand reactions
Organism: Psychrobacter arcticus 273-4
65 reactions.

Boundary reactions, extracellular space, leaves the system: Arsenate; Gly-Gln; CO2; Gly-Tyr; L-Arginine; Gly-Phe; ARSENOBETAINE; (R)-3-Hydroxybutanoate; ala-L-asp-L; BET; Gly-Cys; Gly-Leu; ala-L-glu-L; L-Aspartate; D-Methionine; Hg2+; gly-glu-L; met-L-ala-L; L-Lactate; Malonate; gly-asn-L; Ubiquinone-8; L-methionine R-oxide; Ala-His; Uracil; Gly-Met; Choline; Cys-Gly; H2S2O3; Ubiquinol-8; ala-L-Thr-L; Ala-Gln; Cd2+; Arsenite; Cbl; L-alanylglycine; Ala-Leu; gly-pro-L; L-Methionine S-oxide; L-Glutamate; L-Histidine; PPi; gly-asp-L; Pb; L-Methionine; L-Proline.

Boundary reactions, extracellular space, both ways: Co2+; Zn2+; Mg; Mn2+; Cl-; fe3; D-Glucose; NH3; Na+; Phosphate; Ca2+; K+; O2; H+; H2O; Cu2+; Sulfate.

Boundary reactions, cytosol, leaves the system: S-Adenosyl-4-methylthio-2-oxobutanoate; Biomass.